Path2Models BMID000000140747: Carbon fixation in photosynthetic organisms
Organism: Geobacter lovleyi (strain ATCC BAA-1151 / DSM 17278 / SZ)
20 reactions and 36 genes.
The model assigns no subsystems; reactions are grouped by the KEGG pathway of their KEGG reaction, so a group may be only a fragment of its pathway. Arrows are two-way because the pipeline did not curate directions.

1. D-fructose-1,6-bisphosphate D-glyceraldehyde-3-phosphate-lyase (glycerone-phosphate-forming), EC 4.1.2.13
   D-fructofuranose 1,6-bisphosphate(4-) <-> D-glyceraldehyde 3-phosphate + glycerone phosphate  (intracellular)
   Genes: Glov_0949 or MetaCyc_GH32_958_MONOMER
   KEGG R01068, R01070

2. D-glyceraldehyde-3-phosphate:NAD+ oxidoreductase (phosphorylating), EC 1.2.1.12, 1.2.1.13, 1.2.1.59
   H(+) + NADH(2-) + 3-phosphonato-D-glyceroyl phosphate(4-) <-> D-glyceraldehyde 3-phosphate + NAD(+) + phosphate  (intracellular)
   Genes: Glov_1616 or Glov_2562 or MetaCyc_GH32_1640_MONOMER or MetaCyc_GH32_2601_MONOMER
   KEGG R01061

3. D-glyceraldehyde-3-phosphate aldose-ketose-isomerase, EC 5.3.1.1
   glycerone phosphate <-> D-glyceraldehyde 3-phosphate  (intracellular)
   Genes: Glov_1618 or MetaCyc_GH32_1642_MONOMER
   KEGG R01015

4. Sedoheptulose-7-phosphate:D-glyceraldehyde-3-phosphate glycolaldehyde transferase, EC 2.2.1.1
   sedoheptulose 7-phosphate(2-) + D-glyceraldehyde 3-phosphate <-> D-xylulose 5-phosphate(2-) + D-ribose 5-phosphate  (intracellular)
   Genes: Glov_0795 or Glov_0796 or Glov_2804 or MetaCyc_GH32_804_MONOMER or MetaCyc_GH32_805_MONOMER or MetaCyc_GH32_2847_MONOMER
   KEGG R01641

5. D-ribose-5-phosphate aldose-ketose-isomerase, EC 5.3.1.20, 5.3.1.6
   D-ribulose 5-phosphate(2-) <-> D-ribose 5-phosphate  (intracellular)
   Genes: Glov_1933 or MetaCyc_GH32_1966_MONOMER
   KEGG R01056

6. D-Ribulose-5-phosphate 3-epimerase, EC 5.1.3.1
   D-xylulose 5-phosphate(2-) <-> D-ribulose 5-phosphate(2-)  (intracellular)
   Genes: Glov_3613 or MetaCyc_GH32_3666_MONOMER
   KEGG R01529

7. D-Fructose 6-phosphate:D-glyceraldehyde-3-phosphate glycolaldehyde transferase, EC 2.2.1.1
   D-xylulose 5-phosphate(2-) + D-erythrose 4-phosphate(2-) <-> D-glyceraldehyde 3-phosphate + beta-D-fructofuranose 6-phosphate(2-)  (intracellular)
   Genes: Glov_0795 or Glov_0796 or Glov_2804 or MetaCyc_GH32_804_MONOMER or MetaCyc_GH32_805_MONOMER or MetaCyc_GH32_2847_MONOMER
   KEGG R01067, R01830

8. D-glyceraldehyde-3-phosphate:NADP+ oxidoreductase (phosphorylating), EC 1.2.1.13, 1.2.1.59
   H(+) + 3-phosphonato-D-glyceroyl phosphate(4-) + NADPH <-> NADP(+) + D-glyceraldehyde 3-phosphate + phosphate  (intracellular)
   Genes: Glov_1616 or Glov_2562
   KEGG R01063

9. (S)-Malate:NADP+ oxidoreductase(oxaloacetate-decarboxylating), EC 1.1.1.38, 1.1.1.39, 1.1.1.40, 4.1.1.3
   CO(2) + pyruvate + NADPH <-> NADP(+) + (S)-malate  (intracellular)
   Genes: Glov_1262 or MetaCyc_GH32_1650_MONOMER or MetaCyc_GH32_1275_MONOMER
   KEGG R00216

10. (S)-malate:NAD+ oxidoreductase, EC 1.1.1.299, 1.1.1.37, 1.1.1.38
   H(+) + NADH(2-) + oxaloacetate <-> NAD(+) + (S)-malate  (intracellular)
   Genes: Glov_1625 or MetaCyc_GH32_1929_MONOMER
   KEGG R00342

11. (S)-malate:NAD+ oxidoreductase (decarboxylating), EC 1.1.1.38, 1.1.1.39, 1.1.1.40, 4.1.1.3
   NAD(+) + (S)-malate <-> NADH(2-) + CO(2) + pyruvate  (intracellular)
   Genes: Glov_1262 or MetaCyc_GH32_1650_MONOMER
   KEGG R00214

12. ATP:oxaloacetate carboxy-lyase (transphosphorylating;phosphoenolpyruvate-forming), EC 4.1.1.49
   CO(2) + ADP + phosphoenolpyruvate <-> ATP + oxaloacetate  (intracellular)
   Genes: Glov_3462
   KEGG R00341

13. L-Aspartate:2-oxoglutarate aminotransferase, EC 2.6.1.1
   oxaloacetate + L-glutamate <-> 2-oxoglutarate + L-aspartate(1-)  (intracellular)
   Genes: Glov_1768 or Glov_2600 or MetaCyc_GH32_2639_MONOMER
   KEGG R00355

14. L-Alanine:2-oxoglutarate aminotransferase, EC 2.6.1.2
   pyruvate + L-glutamate <-> 2-oxoglutarate + L-alanine zwitterion  (intracellular)
   Genes: Glov_3004 or Glov_1768 or Glov_2600
   KEGG R00258

15. phosphate:oxaloacetate carboxy-lyase (adding phosphate;phosphoenolpyruvate-forming), EC 4.1.1.31
   H(+) + oxaloacetate + phosphate <-> CO(2) + H2O + phosphoenolpyruvate  (intracellular)
   Genes: Glov_3462
   KEGG R00345

16. ATP:pyruvate,phosphate phosphotransferase, EC 2.7.9.1
   pyruvate + ATP + phosphate <-> H(+) + diphosphate(3-) + AMP + phosphoenolpyruvate  (intracellular)
   Genes: Glov_3566 or MetaCyc_GH32_3618_MONOMER
   KEGG R00206

17. (S)-malate:NADP+ oxidoreductase, EC 1.1.1.299, 1.1.1.82
   H(+) + oxaloacetate + NADPH <-> NADP(+) + (S)-malate  (intracellular)
   Genes: Glov_1625 or MetaCyc_GH32_1650_MONOMER
   KEGG R00343

18. D-Fructose-1,6-bisphosphate 1-phosphohydrolase, EC 3.1.3.11
   H2O + D-fructofuranose 1,6-bisphosphate(4-) <-> beta-D-fructofuranose 6-phosphate(2-) + phosphate  (intracellular)
   Genes: Glov_1964 or Glov_2511 or Glov_2519 or MetaCyc_GH32_1997_MONOMER
   KEGG R00762, R04780

19. Sedoheptulose 1,7-bisphosphate D-glyceraldehyde-3-phosphate-lyase, EC 4.1.2.-, 4.1.2.13
   D-erythrose 4-phosphate(2-) + glycerone phosphate <-> sedoheptulose 1,7-bisphosphate(4-)  (intracellular)
   Genes: Glov_0949
   KEGG R01829

20. ATP:3-phospho-D-glycerate 1-phosphotransferase, EC 2.7.2.3
   3-phosphonato-D-glyceroyl phosphate(4-) + ADP <-> 3-phospho-D-glycerate + ATP  (intracellular)
   Genes: Glov_1617 or MetaCyc_GH32_1641_MONOMER
   KEGG R01512